One subsystem of Gut microbiome atlas model msp_1584, a genome-scale metabolic model of Pseudoflavonifractor capillosus (metagenomic species pangenome msp_1584): 6 reactions.
The model file names no subsystems; reactions are grouped by the subsystem or pathway that their identifiers have in BiGG, VMH, KEGG or MetaCyc, so a group may be only a fragment of its pathway.

1. ATP:D-glucose 6-phosphotransferase, EC 2.7.1.1, 2.7.1.2
   ATP + D-Glucose -> ADP + D-glucose-6-phosphate  (cytosol)

2. 1D-myo-inositol-3-phosphate lyase (isomerizing), EC 5.5.1.4
   D-glucose-6-phosphate <-> Inositol 3-phosphate  (cytosol)

3. 1D-myo-Inositol 3-phosphate phosphahydrolase, EC 3.1.3.25
   H2O + Inositol 3-phosphate -> Phosphate + H+ + L-Inositol  (cytosol)

4. dTTP:alpha-D-glucose-1-phosphate thymidylyltransferase, EC 2.7.7.24, 2.7.7.33
   Glucose-1-phosphate + TTP <-> PPi + dTDPglucose  (cytosol)

5. dTDPglucose 4,6-hydro-lyase, EC 4.2.1.46
   dTDPglucose -> H2O + dTDP-4-oxo-6-deoxy-D-glucose  (cytosol)

6. dTDP-6-deoxy-L-mannose:NADP+ 4-oxidoreductase, EC 1.1.1.133
   NADPH + H+ + dTDP-4-oxo-L-rhamnose -> NADP + dTDP-rhamnose  (cytosol)

Subsystem: Streptomycin biosynthesis